Mergem of  translated to metanetx (mergem v1.1.0) (natJimenez/eukaryo_methods): superpathway of glucose and xylose degradation
Organism: an organism or community that the file does not name
8 reactions and 113 genes.

- 2-phospho-D-glycerate ⇌ phosphoenolpyruvate + H2O in the cytosol. enolase, encoded by gp_EGW__ZERO____SEVEN____NINE____NINE____SIX______FOUR____SIX______ONE__ or gp_EGV__NINE____SIX____SEVEN____ONE____ZERO______FOUR____SIX______ONE__ or gp_EGV__NINE____THREE____ZERO____TWO____THREE______FOUR____SIX______ONE__ or gp_EGV__NINE____TWO____NINE____SIX____NINE______FOUR____SIX______ONE__ or gp_EGW__ONE____THREE____SIX____THREE____FOUR______FOUR____SIX______ONE__ or gp_EGV__NINE____EIGHT____ONE____FIVE____FOUR______FOUR____SIX______ONE__ or gp_EGW__ZERO____ONE____EIGHT____SEVEN____THREE______FOUR____SIX______ONE__ or gp_EGV__NINE____NINE____FIVE____FIVE____ONE______FOUR____SIX______ONE__ or gp_EGW__ZERO____ONE____SEVEN____ONE____ZERO______FOUR____SIX______ONE__ or gp_EGW__ONE____FIVE____ZERO____SIX____FIVE______FOUR____SIX______ONE__ or gp_EGW__ZERO____FIVE____ZERO____FIVE____SIX______FOUR____SIX______ONE__ or gp_EGV__NINE____THREE____NINE____FOUR____THREE______FOUR____SIX______ONE__ or gp_EGV__NINE____TWO____ZERO____TWO____THREE______FOUR____SIX______ONE__ or gp_EGV__NINE____NINE____FIVE____FIVE____ZERO______FOUR____SIX______ONE__ or gp_EGV__NINE____SIX____FOUR____FOUR____NINE______FOUR____SIX______ONE__ or gp_EGV__NINE____EIGHT____FIVE____FOUR____EIGHT______FOUR____SIX______ONE__ or gp_EGW__ONE____THREE____SIX____THREE____TWO______FOUR____SIX______ONE__ or gp_EGW__ONE____THREE____SIX____THREE____THREE______FOUR____SIX______ONE__.
- H+ + phosphoenolpyruvate + ADP → pyruvate + ATP in the cytosol. pyruvate kinase, encoded by gp_EGW__ZERO____FOUR____SEVEN____THREE____TWO______FOUR____SIX______ONE__ or gp_EGW__ZERO____FOUR____FIVE____TWO____FIVE______FOUR____SIX______ONE__ or gp_EGV__NINE____ONE____NINE____THREE____EIGHT______FOUR____SIX______ONE__ or gp_EGW__ZERO____NINE____EIGHT____ONE____FOUR______FOUR____SIX______ONE__ or gp_EGV__NINE____FOUR____SIX____NINE____EIGHT______FOUR____SIX______ONE__ or gp_EGV__NINE____EIGHT____ZERO____SEVEN____SEVEN______FOUR____SIX______ONE__ or gp_EGW__ONE____FIVE____ONE____TWO____FIVE______FOUR____SIX______ONE__.
- pyruvate + NADH + H+ → (R)-lactate + NAD+ in the cytosol. D-lactate dehydrogenase, encoded by gp_EGW__ONE____TWO____NINE____EIGHT____SEVEN______FOUR____SIX______ONE__.
- (S)-lactate + NAD+ ⇌ pyruvate + NADH + H+ in the cytosol. L-lactate dehydrogenase, encoded by gp_EGW__ZERO____SIX____ZERO____ZERO____FOUR______FOUR____SIX______ONE__ or gp_EGV__NINE____ONE____EIGHT____ONE____FOUR______FOUR____SIX______ONE__ or gp_EGW__ZERO____TWO____NINE____FOUR____FOUR______FOUR____SIX______ONE__ or gp_EGW__ZERO____ZERO____FIVE____SIX____SEVEN______FOUR____SIX______ONE__ or gp_EGV__NINE____FOUR____TWO____THREE____NINE______FOUR____SIX______ONE__ or gp_EGW__ZERO____THREE____SEVEN____SIX____ONE______FOUR____SIX______ONE__ or gp_EGW__ZERO____THREE____TWO____ONE____FOUR______FOUR____SIX______ONE__ or gp_EGW__ZERO____SIX____ZERO____ZERO____FIVE______FOUR____SIX______ONE__ or gp_EGW__ZERO____ZERO____THREE____EIGHT____TWO______FOUR____SIX______ONE__ or gp_EGW__ZERO____ZERO____THREE____EIGHT____THREE______FOUR____SIX______ONE__.
- D-erythrose 4-phosphate + D-xylulose 5-phosphate ⇌ β-D-fructofuranose 6-phosphate + D-glyceraldehyde 3-phosphate in the cytosol. transketolase, encoded by gp_EGV__NINE____TWO____ZERO____SEVEN____SIX______FOUR____SIX______ONE__ or gp_EGW__ZERO____ZERO____SEVEN____ZERO____SIX______FOUR____SIX______ONE__ or gp_EGV__NINE____THREE____SEVEN____NINE____FIVE______FOUR____SIX______ONE__.
- D-glyceraldehyde 3-phosphate + phosphate + NAD+ ⇌ H+ + 3-phospho-D-glyceroyl-phosphate + NADH in the cytosol. glyceraldehyde-3-phosphate dehydrogenase, encoded by gp_EGW__ZERO____THREE____EIGHT____NINE____SEVEN______FOUR____SIX______ONE__ or gp_EGV__NINE____THREE____SIX____FOUR____THREE______FOUR____SIX______ONE__ or gp_EGV__NINE____ONE____SEVEN____ZERO____ONE______FOUR____SIX______ONE__ or gp_EGV__NINE____ONE____EIGHT____NINE____FIVE______FOUR____SIX______ONE__ or gp_EGV__NINE____TWO____ONE____NINE____SIX______FOUR____SIX______ONE__ or gp_EGW__ZERO____ZERO____SEVEN____TWO____ZERO______FOUR____SIX______ONE__ or gp_EGW__ONE____ZERO____TWO____ZERO____FIVE______FOUR____SIX______ONE__ or gp_EGV__NINE____THREE____SIX____FIVE____NINE______FOUR____SIX______ONE__ or gp_EGW__ZERO____ZERO____THREE____ONE____ONE______FOUR____SIX______ONE__ or gp_EGW__ONE____ZERO____TWO____ZERO____EIGHT______FOUR____SIX______ONE__ or gp_EGV__NINE____EIGHT____THREE____SEVEN____NINE______FOUR____SIX______ONE__ or gp_EGV__NINE____FIVE____NINE____SEVEN____THREE______FOUR____SIX______ONE__ or gp_EGV__NINE____SIX____SEVEN____ONE____SEVEN______FOUR____SIX______ONE__ or gp_EGW__ONE____THREE____THREE____FIVE____FIVE______FOUR____SIX______ONE__ or gp_EGV__NINE____ONE____SEVEN____ZERO____SEVEN______FOUR____SIX______ONE__ or gp_EGV__NINE____THREE____FIVE____TWO____SIX______FOUR____SIX______ONE__ or gp_EGW__ONE____TWO____FOUR____SEVEN____NINE______FOUR____SIX______ONE__ or gp_EGW__ONE____THREE____TWO____EIGHT____FOUR______FOUR____SIX______ONE__ or gp_EGW__ZERO____EIGHT____FIVE____FOUR____FOUR______FOUR____SIX______ONE__ or gp_EGW__ONE____ZERO____TWO____SIX____SIX______FOUR____SIX______ONE__ or gp_EGV__NINE____FOUR____SIX____EIGHT____NINE______FOUR____SIX______ONE__ or gp_EGV__NINE____FOUR____FIVE____TWO____TWO______FOUR____SIX______ONE__ or gp_EGV__NINE____EIGHT____TWO____ONE____SIX______FOUR____SIX______ONE__ or gp_EGV__NINE____ONE____EIGHT____NINE____SIX______FOUR____SIX______ONE__ or gp_EGW__ZERO____SEVEN____ONE____EIGHT____ZERO______FOUR____SIX______ONE__ or gp_EGW__ZERO____SEVEN____SEVEN____TWO____ONE______FOUR____SIX______ONE__ or gp_EGW__ZERO____NINE____SIX____SEVEN____FIVE______FOUR____SIX______ONE__ or gp_EGV__NINE____SIX____NINE____NINE____FIVE______FOUR____SIX______ONE__ or gp_EGW__ZERO____THREE____SEVEN____ZERO____NINE______FOUR____SIX______ONE__ or gp_EGV__NINE____NINE____SIX____THREE____EIGHT______FOUR____SIX______ONE__ or gp_EGW__ZERO____EIGHT____EIGHT____FOUR____FIVE______FOUR____SIX______ONE__ or gp_EGW__ZERO____THREE____EIGHT____THREE____THREE______FOUR____SIX______ONE__ or gp_EGV__NINE____EIGHT____TWO____ONE____SEVEN______FOUR____SIX______ONE__ or gp_EGV__NINE____ONE____SEVEN____ZERO____ZERO______FOUR____SIX______ONE__ or gp_EGW__ZERO____FOUR____THREE____FOUR____SEVEN______FOUR____SIX______ONE__ or gp_EGV__NINE____SEVEN____FIVE____SEVEN____ZERO______FOUR____SIX______ONE__ or gp_EGW__ONE____ZERO____ZERO____EIGHT____SEVEN______FOUR____SIX______ONE__ or gp_EGW__ZERO____NINE____SEVEN____EIGHT____THREE______FOUR____SIX______ONE__ or gp_EGW__ZERO____ONE____FIVE____ZERO____THREE______FOUR____SIX______ONE__ or gp_EGW__ZERO____NINE____SEVEN____SEVEN____ZERO______FOUR____SIX______ONE__ or gp_EGW__ZERO____NINE____SEVEN____SEVEN____ONE______FOUR____SIX______ONE__ or gp_EGV__NINE____SIX____ZERO____SEVEN____THREE______FOUR____SIX______ONE__ or gp_EGW__ZERO____THREE____FIVE____SIX____FIVE______FOUR____SIX______ONE__ or gp_EGV__NINE____ONE____SEVEN____ZERO____SIX______FOUR____SIX______ONE__ or gp_EGV__NINE____SEVEN____FIVE____SIX____NINE______FOUR____SIX______ONE__ or gp_EGW__ZERO____ONE____FIVE____SIX____FIVE______FOUR____SIX______ONE__ or gp_EGV__NINE____SIX____SEVEN____NINE____TWO______FOUR____SIX______ONE__ or gp_EGW__ZERO____ONE____FOUR____ONE____EIGHT______FOUR____SIX______ONE__ or gp_EGW__ZERO____ZERO____FIVE____ZERO____THREE______FOUR____SIX______ONE__ or gp_EGV__NINE____FIVE____TWO____FOUR____ONE______FOUR____SIX______ONE__ or gp_EGV__NINE____THREE____ZERO____NINE____NINE______FOUR____SIX______ONE__ or gp_EGV__NINE____THREE____FIVE____TWO____SEVEN______FOUR____SIX______ONE__ or gp_EGW__ZERO____ZERO____ONE____FIVE____NINE______FOUR____SIX______ONE__ or gp_EGW__ZERO____ONE____EIGHT____ONE____FIVE______FOUR____SIX______ONE__ or gp_EGW__ONE____THREE____EIGHT____ZERO____FOUR______FOUR____SIX______ONE__ or gp_EGV__NINE____FOUR____FIVE____TWO____THREE______FOUR____SIX______ONE__ or gp_EGW__ZERO____SEVEN____SEVEN____THREE____SEVEN______FOUR____SIX______ONE__ or gp_EGV__NINE____THREE____FIVE____TWO____EIGHT______FOUR____SIX______ONE__ or gp_EGW__ZERO____FOUR____ONE____FOUR____SEVEN______FOUR____SIX______ONE__ or gp_EGV__NINE____TWO____SIX____ONE____THREE______FOUR____SIX______ONE__ or gp_EGV__NINE____EIGHT____FIVE____TWO____FOUR______FOUR____SIX______ONE__ or gp_EGV__NINE____EIGHT____THREE____EIGHT____ONE______FOUR____SIX______ONE__ or gp_EGV__NINE____NINE____SIX____SEVEN____EIGHT______FOUR____SIX______ONE__ or gp_EGW__ONE____ZERO____SEVEN____NINE____FIVE______FOUR____SIX______ONE__.
- 3-phospho-D-glycerate + ATP ⇌ 3-phospho-D-glyceroyl-phosphate + ADP in the cytosol. phosphoglycerate kinase, encoded by gp_EGW__ZERO____THREE____SEVEN____NINE____THREE______FOUR____SIX______ONE__ or gp_EGW__ZERO____ZERO____THREE____ONE____TWO______FOUR____SIX______ONE__ or gp_EGW__ZERO____THREE____SEVEN____NINE____TWO______FOUR____SIX______ONE__ or gp_EGW__ZERO____SEVEN____SIX____NINE____THREE______FOUR____SIX______ONE__ or gp_EGW__ZERO____FIVE____EIGHT____THREE____THREE______FOUR____SIX______ONE__.
- 2-phospho-D-glycerate ⇌ 3-phospho-D-glycerate in the cytosol. phosphoglycerate mutase, encoded by gp_EGV__NINE____NINE____TWO____EIGHT____TWO______FOUR____SIX______ONE__ or gp_EGV__NINE____THREE____FOUR____SEVEN____FOUR______FOUR____SIX______ONE__ or gp_EGW__ZERO____EIGHT____SIX____ONE____NINE______FOUR____SIX______ONE__ or gp_EGV__NINE____EIGHT____FOUR____ZERO____FOUR______FOUR____SIX______ONE__ or gp_EGW__ONE____FOUR____ZERO____FIVE____FOUR______FOUR____SIX______ONE__.

Genes: gp_EGW__ZERO____SEVEN____NINE____NINE____SIX______FOUR____SIX______ONE__, gp_EGV__NINE____SIX____SEVEN____ONE____ZERO______FOUR____SIX______ONE__, gp_EGV__NINE____THREE____ZERO____TWO____THREE______FOUR____SIX______ONE__, gp_EGV__NINE____TWO____NINE____SIX____NINE______FOUR____SIX______ONE__, gp_EGW__ONE____THREE____SIX____THREE____FOUR______FOUR____SIX______ONE__, gp_EGV__NINE____EIGHT____ONE____FIVE____FOUR______FOUR____SIX______ONE__, gp_EGW__ZERO____ONE____EIGHT____SEVEN____THREE______FOUR____SIX______ONE__, gp_EGV__NINE____NINE____FIVE____FIVE____ONE______FOUR____SIX______ONE__, gp_EGW__ZERO____ONE____SEVEN____ONE____ZERO______FOUR____SIX______ONE__, gp_EGW__ONE____FIVE____ZERO____SIX____FIVE______FOUR____SIX______ONE__, gp_EGW__ZERO____FIVE____ZERO____FIVE____SIX______FOUR____SIX______ONE__, gp_EGV__NINE____THREE____NINE____FOUR____THREE______FOUR____SIX______ONE__, gp_EGV__NINE____TWO____ZERO____TWO____THREE______FOUR____SIX______ONE__, gp_EGV__NINE____NINE____FIVE____FIVE____ZERO______FOUR____SIX______ONE__, gp_EGV__NINE____SIX____FOUR____FOUR____NINE______FOUR____SIX______ONE__, gp_EGV__NINE____EIGHT____FIVE____FOUR____EIGHT______FOUR____SIX______ONE__, gp_EGW__ONE____THREE____SIX____THREE____TWO______FOUR____SIX______ONE__, gp_EGW__ONE____THREE____SIX____THREE____THREE______FOUR____SIX______ONE__, gp_EGV__NINE____TWO____ZERO____SEVEN____SIX______FOUR____SIX______ONE__, gp_EGW__ZERO____ZERO____SEVEN____ZERO____SIX______FOUR____SIX______ONE__, gp_EGV__NINE____THREE____SEVEN____NINE____FIVE______FOUR____SIX______ONE__, gp_EGV__NINE____NINE____TWO____EIGHT____TWO______FOUR____SIX______ONE__, gp_EGV__NINE____THREE____FOUR____SEVEN____FOUR______FOUR____SIX______ONE__, gp_EGW__ZERO____EIGHT____SIX____ONE____NINE______FOUR____SIX______ONE__, gp_EGV__NINE____EIGHT____FOUR____ZERO____FOUR______FOUR____SIX______ONE__, gp_EGW__ONE____FOUR____ZERO____FIVE____FOUR______FOUR____SIX______ONE__, gp_EGW__ONE____TWO____NINE____EIGHT____SEVEN______FOUR____SIX______ONE__, gp_EGW__ZERO____THREE____EIGHT____NINE____SEVEN______FOUR____SIX______ONE__, gp_EGV__NINE____THREE____SIX____FOUR____THREE______FOUR____SIX______ONE__, gp_EGV__NINE____ONE____SEVEN____ZERO____ONE______FOUR____SIX______ONE__, gp_EGV__NINE____ONE____EIGHT____NINE____FIVE______FOUR____SIX______ONE__, gp_EGV__NINE____TWO____ONE____NINE____SIX______FOUR____SIX______ONE__, gp_EGW__ZERO____ZERO____SEVEN____TWO____ZERO______FOUR____SIX______ONE__, gp_EGW__ONE____ZERO____TWO____ZERO____FIVE______FOUR____SIX______ONE__, gp_EGV__NINE____THREE____SIX____FIVE____NINE______FOUR____SIX______ONE__, gp_EGW__ZERO____ZERO____THREE____ONE____ONE______FOUR____SIX______ONE__, gp_EGW__ONE____ZERO____TWO____ZERO____EIGHT______FOUR____SIX______ONE__, gp_EGV__NINE____EIGHT____THREE____SEVEN____NINE______FOUR____SIX______ONE__, gp_EGV__NINE____FIVE____NINE____SEVEN____THREE______FOUR____SIX______ONE__, gp_EGV__NINE____SIX____SEVEN____ONE____SEVEN______FOUR____SIX______ONE__, gp_EGW__ONE____THREE____THREE____FIVE____FIVE______FOUR____SIX______ONE__, gp_EGV__NINE____ONE____SEVEN____ZERO____SEVEN______FOUR____SIX______ONE__, gp_EGV__NINE____THREE____FIVE____TWO____SIX______FOUR____SIX______ONE__, gp_EGW__ONE____TWO____FOUR____SEVEN____NINE______FOUR____SIX______ONE__, gp_EGW__ONE____THREE____TWO____EIGHT____FOUR______FOUR____SIX______ONE__, gp_EGW__ZERO____EIGHT____FIVE____FOUR____FOUR______FOUR____SIX______ONE__, gp_EGW__ONE____ZERO____TWO____SIX____SIX______FOUR____SIX______ONE__, gp_EGV__NINE____FOUR____SIX____EIGHT____NINE______FOUR____SIX______ONE__, gp_EGV__NINE____FOUR____FIVE____TWO____TWO______FOUR____SIX______ONE__, gp_EGV__NINE____EIGHT____TWO____ONE____SIX______FOUR____SIX______ONE__, gp_EGV__NINE____ONE____EIGHT____NINE____SIX______FOUR____SIX______ONE__, gp_EGW__ZERO____SEVEN____ONE____EIGHT____ZERO______FOUR____SIX______ONE__, gp_EGW__ZERO____SEVEN____SEVEN____TWO____ONE______FOUR____SIX______ONE__, gp_EGW__ZERO____NINE____SIX____SEVEN____FIVE______FOUR____SIX______ONE__, gp_EGV__NINE____SIX____NINE____NINE____FIVE______FOUR____SIX______ONE__, gp_EGW__ZERO____THREE____SEVEN____ZERO____NINE______FOUR____SIX______ONE__, gp_EGV__NINE____NINE____SIX____THREE____EIGHT______FOUR____SIX______ONE__, gp_EGW__ZERO____EIGHT____EIGHT____FOUR____FIVE______FOUR____SIX______ONE__, gp_EGW__ZERO____THREE____EIGHT____THREE____THREE______FOUR____SIX______ONE__, gp_EGV__NINE____EIGHT____TWO____ONE____SEVEN______FOUR____SIX______ONE__, gp_EGV__NINE____ONE____SEVEN____ZERO____ZERO______FOUR____SIX______ONE__, gp_EGW__ZERO____FOUR____THREE____FOUR____SEVEN______FOUR____SIX______ONE__, gp_EGV__NINE____SEVEN____FIVE____SEVEN____ZERO______FOUR____SIX______ONE__, gp_EGW__ONE____ZERO____ZERO____EIGHT____SEVEN______FOUR____SIX______ONE__, gp_EGW__ZERO____NINE____SEVEN____EIGHT____THREE______FOUR____SIX______ONE__, gp_EGW__ZERO____ONE____FIVE____ZERO____THREE______FOUR____SIX______ONE__, gp_EGW__ZERO____NINE____SEVEN____SEVEN____ZERO______FOUR____SIX______ONE__, gp_EGW__ZERO____NINE____SEVEN____SEVEN____ONE______FOUR____SIX______ONE__, gp_EGV__NINE____SIX____ZERO____SEVEN____THREE______FOUR____SIX______ONE__, gp_EGW__ZERO____THREE____FIVE____SIX____FIVE______FOUR____SIX______ONE__, gp_EGV__NINE____ONE____SEVEN____ZERO____SIX______FOUR____SIX______ONE__, gp_EGV__NINE____SEVEN____FIVE____SIX____NINE______FOUR____SIX______ONE__, gp_EGW__ZERO____ONE____FIVE____SIX____FIVE______FOUR____SIX______ONE__, gp_EGV__NINE____SIX____SEVEN____NINE____TWO______FOUR____SIX______ONE__, gp_EGW__ZERO____ONE____FOUR____ONE____EIGHT______FOUR____SIX______ONE__, gp_EGW__ZERO____ZERO____FIVE____ZERO____THREE______FOUR____SIX______ONE__, gp_EGV__NINE____FIVE____TWO____FOUR____ONE______FOUR____SIX______ONE__, gp_EGV__NINE____THREE____ZERO____NINE____NINE______FOUR____SIX______ONE__, gp_EGV__NINE____THREE____FIVE____TWO____SEVEN______FOUR____SIX______ONE__, gp_EGW__ZERO____ZERO____ONE____FIVE____NINE______FOUR____SIX______ONE__, gp_EGW__ZERO____ONE____EIGHT____ONE____FIVE______FOUR____SIX______ONE__, gp_EGW__ONE____THREE____EIGHT____ZERO____FOUR______FOUR____SIX______ONE__, gp_EGV__NINE____FOUR____FIVE____TWO____THREE______FOUR____SIX______ONE__, gp_EGW__ZERO____SEVEN____SEVEN____THREE____SEVEN______FOUR____SIX______ONE__, gp_EGV__NINE____THREE____FIVE____TWO____EIGHT______FOUR____SIX______ONE__, gp_EGW__ZERO____FOUR____ONE____FOUR____SEVEN______FOUR____SIX______ONE__, gp_EGV__NINE____TWO____SIX____ONE____THREE______FOUR____SIX______ONE__, gp_EGV__NINE____EIGHT____FIVE____TWO____FOUR______FOUR____SIX______ONE__, gp_EGV__NINE____EIGHT____THREE____EIGHT____ONE______FOUR____SIX______ONE__, gp_EGV__NINE____NINE____SIX____SEVEN____EIGHT______FOUR____SIX______ONE__, gp_EGW__ONE____ZERO____SEVEN____NINE____FIVE______FOUR____SIX______ONE__, gp_EGW__ZERO____SIX____ZERO____ZERO____FOUR______FOUR____SIX______ONE__, gp_EGV__NINE____ONE____EIGHT____ONE____FOUR______FOUR____SIX______ONE__, gp_EGW__ZERO____TWO____NINE____FOUR____FOUR______FOUR____SIX______ONE__, gp_EGW__ZERO____ZERO____FIVE____SIX____SEVEN______FOUR____SIX______ONE__, gp_EGV__NINE____FOUR____TWO____THREE____NINE______FOUR____SIX______ONE__, gp_EGW__ZERO____THREE____SEVEN____SIX____ONE______FOUR____SIX______ONE__, gp_EGW__ZERO____THREE____TWO____ONE____FOUR______FOUR____SIX______ONE__, gp_EGW__ZERO____SIX____ZERO____ZERO____FIVE______FOUR____SIX______ONE__, gp_EGW__ZERO____ZERO____THREE____EIGHT____TWO______FOUR____SIX______ONE__, gp_EGW__ZERO____ZERO____THREE____EIGHT____THREE______FOUR____SIX______ONE__, gp_EGW__ZERO____FOUR____SEVEN____THREE____TWO______FOUR____SIX______ONE__, gp_EGW__ZERO____FOUR____FIVE____TWO____FIVE______FOUR____SIX______ONE__, gp_EGV__NINE____ONE____NINE____THREE____EIGHT______FOUR____SIX______ONE__, gp_EGW__ZERO____NINE____EIGHT____ONE____FOUR______FOUR____SIX______ONE__, gp_EGV__NINE____FOUR____SIX____NINE____EIGHT______FOUR____SIX______ONE__, gp_EGV__NINE____EIGHT____ZERO____SEVEN____SEVEN______FOUR____SIX______ONE__, gp_EGW__ONE____FIVE____ONE____TWO____FIVE______FOUR____SIX______ONE__, gp_EGW__ZERO____THREE____SEVEN____NINE____THREE______FOUR____SIX______ONE__, gp_EGW__ZERO____ZERO____THREE____ONE____TWO______FOUR____SIX______ONE__, gp_EGW__ZERO____THREE____SEVEN____NINE____TWO______FOUR____SIX______ONE__, gp_EGW__ZERO____SEVEN____SIX____NINE____THREE______FOUR____SIX______ONE__, gp_EGW__ZERO____FIVE____EIGHT____THREE____THREE______FOUR____SIX______ONE__